1520827.0 (lanl/friendlyNets): Alanine, aspartate and glutamate metabolism
Organism: Lachnospiraceae bacterium XBB1006
11 reactions and 12 genes.
The model file names no subsystems; reactions are grouped by the subsystem or pathway that their identifiers have in BiGG, VMH, KEGG or MetaCyc, so a group may be only a fragment of its pathway.

- H2O + 2 ATP + CO2 + NH3 => Carbamoylphosphate + 2 ADP + Phosphate + 3 H+ in the cytosol. Carbon-dioxide:ammonia ligase (ADP-forming,carbamate-phosphorylating) (EC 6.3.4.16, 6.3.4.16-), encoded by SFQ49234.1.
- O2 + H2O + L-Aspartate => NH3 + H2O2 + Oxaloacetate in the cytosol. L-Aspartic acid:oxygen oxidoreductase (deaminating) (EC 1.4.3.16, 1.4.3.2), encoded by SFQ45722.1.
- 2-Oxoglutarate + L-Aspartate <=> L-Glutamate + Oxaloacetate in the cytosol. L-Aspartate:2-oxoglutarate aminotransferase (EC 2.6.1.1), encoded by SFQ14522.1 or SFQ14522.1 or SFQ08314.1.
- L-Glutamine + D-fructose-6-phosphate <=> L-Glutamate + D-Glucosamine phosphate in the cytosol. L-glutamine:D-fructose-6-phosphate isomerase (deaminating) (EC 2.6.1.16), encoded by SFQ48361.1.
- ATP + NH3 + L-Glutamate => ADP + Phosphate + L-Glutamine + H+ in the cytosol. L-Glutamate:ammonia ligase (ADP-forming) (EC 6.3.1.2), encoded by SFQ43260.1.
- L-Glutamine + H2O + ATP + L-Aspartate => L-Asparagine + PPi + AMP + L-Glutamate + 2 H+ in the cytosol. L-aspartate:L-glutamine amido-ligase (AMP-forming) (EC 6.3.5.4), encoded by SFQ26516.1.
- H2O + NADP + L-Glutamate <=> NADPH + NH3 + 2-Oxoglutarate + H+ in the cytosol. L-Glutamate:NADP+ oxidoreductase (deaminating) (EC 1.4.1.3, 1.4.1.4), encoded by SFQ35264.1.
- H2O + L-Asparagine => NH3 + L-Aspartate in the cytosol. L-Asparagine amidohydrolase (EC 3.5.1.1, 3.5.1.38), encoded by SFQ37215.1.
- ATP + NH3 + L-Aspartate => PPi + AMP + 2 H+ + L-Asparagine in the cytosol. L-Aspartate:ammonia ligase (AMP-forming) (EC 6.3.1.1, 6.3.5.4), encoded by SFQ45878.1.
- H2O + L-Glutamine => NH3 + L-Glutamate in the cytosol. L-Glutamine amidohydrolase (EC 3.5.1.2, 3.5.1.38, 6.3.5.4), encoded by SFQ15043.1 or SFQ30021.1.
- L-Glutamine + 6-O-phosphonato-beta-D-fructofuranose => L-Glutamate + D-Glucosamine phosphate in the cytosol. L-glutamine:D-fructose-6-phosphate isomerase (deaminating) (EC 2.6.1.16), no gene assigned.

Genes: SFQ45722.1, SFQ26516.1, SFQ45878.1, SFQ48361.1, SFQ43260.1, SFQ49234.1, SFQ15043.1, SFQ30021.1, SFQ35264.1, SFQ14522.1, SFQ08314.1, SFQ37215.1